A KEGG organism pathway
Organism: Austwickia sp. Fred_18-Q3-R57-64_BATAC.85v2 (Prokaryotes > Bacteria > Actinomycetota > Austwickia) (part 1 of 3)
Projected from a reference pathway through KEGG orthologs, so not all of it need apply to this organism.

Reaction sequence 1
Step 1: Pyruvate <=> (S)-2-Acetolactate. (S)-2-Acetolactate + CO2 <=> 2 Pyruvate (R00226, EC 2.2.1.6). Catalysed by acetolactate synthase I/II/III large subunit: IPK37_01280; acetolactate synthase I/III small subunit: ilvN (IPK37_01275).
Step 2: (S)-2-Acetolactate <=> 3-Hydroxy-3-methyl-2-oxobutanoic acid (R05071, EC 1.1.1.86). Catalysed by ketol-acid reductoisomerase: ilvC (IPK37_01270).
Step 3: 3-Hydroxy-3-methyl-2-oxobutanoic acid <=> (R)-2,3-Dihydroxy-3-methylbutanoate. (R)-2,3-Dihydroxy-3-methylbutanoate + NADP+ <=> 3-Hydroxy-3-methyl-2-oxobutanoic acid + NADPH + H+ (R04440, EC 1.1.1.86). Catalysed by ketol-acid reductoisomerase: ilvC.
Alternative to steps 2-3: (S)-2-Acetolactate => (R)-2,3-Dihydroxy-3-methylbutanoate. (R)-2,3-Dihydroxy-3-methylbutanoate + NADP+ <=> (S)-2-Acetolactate + NADPH + H+ (R04439, EC 1.1.1.86). Catalysed by ketol-acid reductoisomerase: ilvC.
Step 4: (R)-2,3-Dihydroxy-3-methylbutanoate <=> 3-Methyl-2-oxobutanoic acid. (R)-2,3-Dihydroxy-3-methylbutanoate <=> 3-Methyl-2-oxobutanoic acid + H2O (R04441, EC 4.2.1.9). Catalysed by dihydroxy-acid dehydratase: ilvD (IPK37_03905).
Step 5: 3-Methyl-2-oxobutanoic acid <=> L-Valine. L-Valine + 2-Oxoglutarate <=> 3-Methyl-2-oxobutanoic acid + L-Glutamate (R01214, EC 2.6.1.42). Catalysed by branched-chain amino acid aminotransferase: IPK37_01240.
Step 6: New starting compound: 2-Oxobutanoate <=> (S)-2-Aceto-2-hydroxybutanoate. Pyruvate + 2-Oxobutanoate <=> (S)-2-Aceto-2-hydroxybutanoate + CO2 (R08648, EC 2.2.1.6). Catalysed by acetolactate synthase I/II/III large subunit: IPK37_01280; acetolactate synthase I/III small subunit: ilvN.
Step 7: (S)-2-Aceto-2-hydroxybutanoate <=> (R)-3-Hydroxy-3-methyl-2-oxopentanoate (R05069, EC 1.1.1.86). Catalysed by ketol-acid reductoisomerase: ilvC.
Step 8: (R)-3-Hydroxy-3-methyl-2-oxopentanoate <=> (R)-2,3-Dihydroxy-3-methylpentanoate. (R)-2,3-Dihydroxy-3-methylpentanoate + NADP+ <=> (R)-3-Hydroxy-3-methyl-2-oxopentanoate + NADPH + H+ (R05068, EC 1.1.1.86). Catalysed by ketol-acid reductoisomerase: ilvC.
Step 9: (R)-2,3-Dihydroxy-3-methylpentanoate <=> (S)-3-Methyl-2-oxopentanoic acid. (R)-2,3-Dihydroxy-3-methylpentanoate <=> (S)-3-Methyl-2-oxopentanoic acid + H2O (R05070, EC 4.2.1.9). Catalysed by dihydroxy-acid dehydratase: ilvD.
Step 10: (S)-3-Methyl-2-oxopentanoic acid <=> L-Isoleucine. L-Isoleucine + 2-Oxoglutarate <=> (S)-3-Methyl-2-oxopentanoic acid + L-Glutamate (R02199, EC 2.6.1.42). Catalysed by branched-chain amino acid aminotransferase: IPK37_01240.

Reaction sequence 2
Step 1: 5-Phospho-alpha-D-ribose 1-diphosphate <=> 1-(5-Phospho-D-ribosyl)-ATP. 1-(5-Phospho-D-ribosyl)-ATP + Diphosphate <=> ATP + 5-Phospho-alpha-D-ribose 1-diphosphate (R01071, EC 2.4.2.17). Catalysed by ATP phosphoribosyltransferase: IPK37_19225.
Step 2: 1-(5-Phospho-D-ribosyl)-ATP <=> Phosphoribosyl-AMP. 1-(5-Phospho-D-ribosyl)-ATP + H2O <=> Phosphoribosyl-AMP + Diphosphate (R04035, EC 3.6.1.31). Catalysed by phosphoribosyl-ATP pyrophosphohydrolase: IPK37_19230.
Step 3: Phosphoribosyl-AMP <=> 5-(5-Phospho-D-ribosylaminoformimino)-1-(5-phosphoribosyl)-imidazole-4-carboxamide. Phosphoribosyl-AMP + H2O <=> 5-(5-Phospho-D-ribosylaminoformimino)-1-(5-phosphoribosyl)-imidazole-4-carboxamide (R04037, EC 3.5.4.19). Catalysed by phosphoribosyl-AMP cyclohydrolase: hisI (IPK37_18335).
Step 4: 5-(5-Phospho-D-ribosylaminoformimino)-1-(5-phosphoribosyl)-imidazole-4-carboxamide <=> N-(5'-Phospho-D-1'-ribulosylformimino)-5-amino-1-(5''-phospho-D-ribosyl)-4-imidazolecarboxamide (R04640, EC 5.3.1.16). Catalysed by phosphoribosyl isomerase A: priA (IPK37_00125).
Step 5: N-(5'-Phospho-D-1'-ribulosylformimino)-5-amino-1-(5''-phospho-D-ribosyl)-4-imidazolecarboxamide <=> D-erythro-1-(Imidazol-4-yl)glycerol 3-phosphate. N-(5'-Phospho-D-1'-ribulosylformimino)-5-amino-1-(5''-phospho-D-ribosyl)-4-imidazolecarboxamide + L-Glutamine <=> D-erythro-1-(Imidazol-4-yl)glycerol 3-phosphate + 1-(5'-Phosphoribosyl)-5-amino-4-imidazolecarboxamide + L-Glutamate (R04558, EC 4.3.2.10). Catalysed by imidazole glycerol-phosphate synthase subunit HisF: hisF (IPK37_19195); imidazole glycerol-phosphate synthase subunit HisH: hisH (IPK37_00130).
Step 6: D-erythro-1-(Imidazol-4-yl)glycerol 3-phosphate <=> 3-(Imidazol-4-yl)-2-oxopropyl phosphate. D-erythro-1-(Imidazol-4-yl)glycerol 3-phosphate <=> 3-(Imidazol-4-yl)-2-oxopropyl phosphate + H2O (R03457, EC 4.2.1.19). Catalysed by imidazoleglycerol-phosphate dehydratase: hisB (IPK37_00140).
Step 7: 3-(Imidazol-4-yl)-2-oxopropyl phosphate <=> L-Histidinol phosphate. L-Histidinol phosphate + 2-Oxoglutarate <=> 3-(Imidazol-4-yl)-2-oxopropyl phosphate + L-Glutamate (R03243, EC 2.6.1.9). Catalysed by histidinol-phosphate aminotransferase: IPK37_00145, IPK37_04700.
Step 8: L-Histidinol phosphate <=> L-Histidinol. L-Histidinol phosphate + H2O <=> L-Histidinol + Orthophosphate (R03013, EC 3.1.3.15). Catalysed by histidinol-phosphatase: hisN (IPK37_14295).
Step 9: L-Histidinol <=> L-Histidinal. L-Histidinol + NAD+ <=> L-Histidinal + NADH + H+ (R03012, EC 1.1.1.23). Catalysed by histidinol dehydrogenase: hisD (IPK37_00150).
Step 10: L-Histidinal <=> L-Histidine. L-Histidinal + H2O + NAD+ <=> L-Histidine + NADH + H+ (R01163, EC 1.1.1.23). Catalysed by histidinol dehydrogenase: hisD.

Reaction sequence 3
Step 1: D-Glyceraldehyde 3-phosphate + Pyruvate <=> 1-Deoxy-D-xylulose 5-phosphate. Pyruvate + D-Glyceraldehyde 3-phosphate <=> 1-Deoxy-D-xylulose 5-phosphate + CO2 (R05636, EC 2.2.1.7). Catalysed by 1-deoxy-D-xylulose-5-phosphate synthase: IPK37_18695.
Step 2: 1-Deoxy-D-xylulose 5-phosphate <=> 2-C-Methyl-D-erythritol 4-phosphate. 2-C-Methyl-D-erythritol 4-phosphate + NADP+ <=> 1-Deoxy-D-xylulose 5-phosphate + NADPH + H+ (R05688, EC 1.1.1.267). Catalysed by 1-deoxy-D-xylulose-5-phosphate reductoisomerase: IPK37_00690.
Step 3: 2-C-Methyl-D-erythritol 4-phosphate <=> 4-(Cytidine 5'-diphospho)-2-C-methyl-D-erythritol. 2-C-Methyl-D-erythritol 4-phosphate + CTP <=> 4-(Cytidine 5'-diphospho)-2-C-methyl-D-erythritol + Diphosphate (R05633, EC 2.7.7.60). Catalysed by 2-C-methyl-D-erythritol 4-phosphate cytidylyltransferase: IPK37_11260.
Step 4: 4-(Cytidine 5'-diphospho)-2-C-methyl-D-erythritol <=> 2-Phospho-4-(cytidine 5'-diphospho)-2-C-methyl-D-erythritol. 4-(Cytidine 5'-diphospho)-2-C-methyl-D-erythritol + ATP <=> 2-Phospho-4-(cytidine 5'-diphospho)-2-C-methyl-D-erythritol + ADP (R05634, EC 2.7.1.148). Catalysed by 4-diphosphocytidyl-2-C-methyl-D-erythritol kinase: IPK37_12575.
Step 5: 2-Phospho-4-(cytidine 5'-diphospho)-2-C-methyl-D-erythritol <=> 2-C-Methyl-D-erythritol 2,4-cyclodiphosphate. 2-Phospho-4-(cytidine 5'-diphospho)-2-C-methyl-D-erythritol <=> 2-C-Methyl-D-erythritol 2,4-cyclodiphosphate + CMP (R05637, EC 4.6.1.12). Catalysed by 2-C-methyl-D-erythritol 2,4-cyclodiphosphate synthase: IPK37_11270.
Step 6: 2-C-Methyl-D-erythritol 2,4-cyclodiphosphate <=> 1-Hydroxy-2-methyl-2-butenyl 4-diphosphate. 2-C-Methyl-D-erythritol 2,4-cyclodiphosphate + 2 Reduced ferredoxin <=> 1-Hydroxy-2-methyl-2-butenyl 4-diphosphate + H2O + 2 Oxidized ferredoxin (R08689, EC 1.17.7.1). Catalysed by (E)-4-hydroxy-3-methylbut-2-enyl-diphosphate synthase: ispG (IPK37_00680). Alternatively: 1-Hydroxy-2-methyl-2-butenyl 4-diphosphate + H2O + Oxidized flavodoxin <=> 2-C-Methyl-D-erythritol 2,4-cyclodiphosphate + Reduced flavodoxin (R10859, EC 1.17.7.3). Catalysed by (E)-4-hydroxy-3-methylbut-2-enyl-diphosphate synthase: ispG.
Step 7: 1-Hydroxy-2-methyl-2-butenyl 4-diphosphate <=> Isopentenyl diphosphate. 1-Hydroxy-2-methyl-2-butenyl 4-diphosphate + 2 Reduced ferredoxin + 2 H+ <=> Isopentenyl diphosphate + 2 Oxidized ferredoxin + H2O (R05884, EC 1.17.7.4). Catalysed by 4-hydroxy-3-methylbut-2-en-1-yl diphosphate reductase: IPK37_13525.
Step 8: Isopentenyl diphosphate <=> Dimethylallyl diphosphate (R01123, EC 5.3.3.2). Catalysed by isopentenyl-diphosphate Delta-isomerase: idi (IPK37_07930).

Reaction sequence 4
Step 1: Phosphoenolpyruvate + D-Erythrose 4-phosphate <=> 2-Dehydro-3-deoxy-D-arabino-heptonate 7-phosphate. Phosphoenolpyruvate + D-Erythrose 4-phosphate + H2O <=> 2-Dehydro-3-deoxy-D-arabino-heptonate 7-phosphate + Orthophosphate (R01826, EC 2.5.1.54). Catalysed by 3-deoxy-7-phosphoheptulonate synthase: IPK37_18995.
Step 2: 2-Dehydro-3-deoxy-D-arabino-heptonate 7-phosphate <=> 3-Dehydroquinate. 2-Dehydro-3-deoxy-D-arabino-heptonate 7-phosphate <=> 3-Dehydroquinate + Orthophosphate (R03083, EC 4.2.3.4). Catalysed by 3-dehydroquinate synthase: IPK37_19525.
Step 3: 3-Dehydroquinate <=> 3-Dehydroshikimate. 3-Dehydroquinate <=> 3-Dehydroshikimate + H2O (R03084, EC 4.2.1.10). Catalysed by 3-dehydroquinate dehydratase II: aroQ (IPK37_06120).
Step 4: 3-Dehydroshikimate <=> Shikimate. Shikimate + NADP+ <=> 3-Dehydroshikimate + NADPH + H+ (R02413, EC 1.1.1.25). Catalysed by shikimate dehydrogenase: IPK37_07690.
Step 5: Shikimate <=> Shikimate 3-phosphate. ATP + Shikimate <=> ADP + Shikimate 3-phosphate (R02412, EC 2.7.1.71). Catalysed by shikimate kinase: IPK37_19530.
Step 6: Shikimate 3-phosphate <=> 5-O-(1-Carboxyvinyl)-3-phosphoshikimate. Phosphoenolpyruvate + Shikimate 3-phosphate <=> Orthophosphate + 5-O-(1-Carboxyvinyl)-3-phosphoshikimate (R03460, EC 2.5.1.19). Catalysed by 3-phosphoshikimate 1-carboxyvinyltransferase: aroA (IPK37_14330).
Step 7: 5-O-(1-Carboxyvinyl)-3-phosphoshikimate <=> Chorismate. 5-O-(1-Carboxyvinyl)-3-phosphoshikimate <=> Chorismate + Orthophosphate (R01714, EC 4.2.3.5). Catalysed by chorismate synthase: aroC (IPK37_19535).

Reaction sequence 5
Step 1: L-Aspartate <=> 4-Phospho-L-aspartate. ATP + L-Aspartate <=> ADP + 4-Phospho-L-aspartate (R00480, EC 2.7.2.4). Catalysed by aspartate kinase: IPK37_03950.
Step 2: 4-Phospho-L-aspartate <=> L-Aspartate 4-semialdehyde. L-Aspartate 4-semialdehyde + Orthophosphate + NADP+ <=> 4-Phospho-L-aspartate + NADPH + H+ (R02291, EC 1.2.1.11). Catalysed by aspartate-semialdehyde dehydrogenase: IPK37_03945.
Step 3: L-Aspartate 4-semialdehyde <=> L-Homoserine. L-Homoserine + NAD+ <=> L-Aspartate 4-semialdehyde + NADH + H+ (R01773, EC 1.1.1.3). Catalysed by homoserine dehydrogenase: IPK37_01880. Alternatively: L-Homoserine + NADP+ <=> L-Aspartate 4-semialdehyde + NADPH + H+ (R01775, EC 1.1.1.3). Catalysed by homoserine dehydrogenase: IPK37_01880.
Step 4: L-Homoserine <=> O-Phospho-L-homoserine. ATP + L-Homoserine <=> ADP + O-Phospho-L-homoserine (R01771, EC 2.7.1.39). Catalysed by homoserine kinase: IPK37_01870.
Step 5: O-Phospho-L-homoserine <=> L-Threonine. O-Phospho-L-homoserine + H2O <=> L-Threonine + Orthophosphate (R01466, EC 4.2.3.1). Catalysed by threonine synthase: IPK37_01875, IPK37_16875.

Reaction sequence 6
Step 1: L-Valine <=> 3-Methyl-2-oxobutanoic acid. Reaction R01214 (IPK37_01240), as in step 5 of reaction sequence 1.
Step 2: 3-Methyl-2-oxobutanoic acid <=> 2-Dehydropantoate. 5,10-Methylenetetrahydrofolate + 3-Methyl-2-oxobutanoic acid + H2O <=> Tetrahydrofolate + 2-Dehydropantoate (R01226, EC 2.1.2.11). Catalysed by 3-methyl-2-oxobutanoate hydroxymethyltransferase: panB (IPK37_17780).
Step 3: 2-Dehydropantoate <=> (R)-Pantoate. (R)-Pantoate + NADP+ <=> 2-Dehydropantoate + NADPH + H+ (R02472, EC 1.1.1.169). Catalysed by 2-dehydropantoate 2-reductase: IPK37_08470.
Step 4: New starting compound: L-Aspartate <=> beta-Alanine. L-Aspartate <=> beta-Alanine + CO2 (R00489, EC 4.1.1.11). Catalysed by aspartate 1-decarboxylase: IPK37_17785.
Step 5: (R)-Pantoate + beta-Alanine <=> Pantothenate. ATP + (R)-Pantoate + beta-Alanine <=> AMP + Diphosphate + Pantothenate (R02473, EC 6.3.2.1). Catalysed by pantoate--beta-alanine ligase: IPK37_17775.

Reaction sequence 7
Step 1: 3-Methyl-2-oxobutanoic acid + Acetyl-CoA <=> alpha-Isopropylmalate. alpha-Isopropylmalate + CoA <=> Acetyl-CoA + 3-Methyl-2-oxobutanoic acid + H2O (R01213, EC 2.3.3.13). Catalysed by 2-isopropylmalate synthase: leuA (IPK37_16380), IPK37_17435.
Step 2: alpha-Isopropylmalate <=> (2R,3S)-3-Isopropylmalate. alpha-Isopropylmalate <=> 2-Isopropylmaleate + H2O (R03968, EC 4.2.1.33). Catalysed by 3-isopropylmalate/(R)-2-methylmalate dehydratase large subunit: leuC (IPK37_01175); 3-isopropylmalate/(R)-2-methylmalate dehydratase small subunit: leuD (IPK37_01170). Then: (2R,3S)-3-Isopropylmalate <=> 2-Isopropylmaleate + H2O (R04001, EC 4.2.1.33). Catalysed by 3-isopropylmalate/(R)-2-methylmalate dehydratase large subunit: leuC; 3-isopropylmalate/(R)-2-methylmalate dehydratase small subunit: leuD.
Step 3: (2R,3S)-3-Isopropylmalate => 4-Methyl-2-oxopentanoate. (2R,3S)-3-Isopropylmalate + NAD+ <=> (2S)-2-Isopropyl-3-oxosuccinate + NADH + H+ (R04426, EC 1.1.1.85). Catalysed by 3-isopropylmalate dehydrogenase: IPK37_01245. Then: 4-Methyl-2-oxopentanoate + CO2 <=> (2S)-2-Isopropyl-3-oxosuccinate (R01652). Non-enzymatic.

Reaction sequence 8
Step 1: Dimethylallyl diphosphate + Isopentenyl diphosphate <=> Geranyl diphosphate. Dimethylallyl diphosphate + Isopentenyl diphosphate <=> Diphosphate + Geranyl diphosphate (R01658, EC 2.5.1.1). Catalysed by geranylgeranyl diphosphate synthase, type I: IPK37_18970.
Step 2: Geranyl diphosphate + Isopentenyl diphosphate <=> trans,trans-Farnesyl diphosphate. Geranyl diphosphate + Isopentenyl diphosphate <=> Diphosphate + trans,trans-Farnesyl diphosphate (R02003, EC 2.5.1.10). Catalysed by geranylgeranyl diphosphate synthase, type I: IPK37_18970.
Step 3: trans,trans-Farnesyl diphosphate + Isopentenyl diphosphate <=> Geranylgeranyl diphosphate. trans,trans-Farnesyl diphosphate + Isopentenyl diphosphate <=> Diphosphate + Geranylgeranyl diphosphate (R02061, EC 2.5.1.29). Catalysed by geranylgeranyl diphosphate synthase, type I: IPK37_18970.

Reaction sequence 9
Step 1: L-Serine <=> O-Acetyl-L-serine. L-Serine + Acetyl-CoA <=> O-Acetyl-L-serine + CoA (R00586, EC 2.3.1.30). Catalysed by serine O-acetyltransferase: IPK37_01740, cysE (IPK37_04460).
Step 2: O-Acetyl-L-serine + Hydrogen sulfide <=> L-Cysteine. O-Acetyl-L-serine + Hydrogen sulfide <=> L-Cysteine + Acetate (R00897, EC 2.5.1.47). Catalysed by cysteine synthase: cysK (IPK37_04465), IPK37_05900.

Reaction sequence 10 (genes listed for only part of it)
Step 1: L-Glutamate <=> L-Glutamyl-tRNA(Glu). tRNA(Glu) + L-Glutamate + ATP <=> L-Glutamyl-tRNA(Glu) + Diphosphate + AMP (R05578, EC 6.1.1.17). Catalysed by glutamyl-tRNA synthetase: IPK37_01210.
Step 2: L-Glutamyl-tRNA(Glu) <=> (S)-4-Amino-5-oxopentanoate. L-Glutamyl-tRNA(Glu) + NADPH + H+ <=> (S)-4-Amino-5-oxopentanoate + tRNA(Glu) + NADP+ (R04109, EC 1.2.1.70). Catalysed by glutamyl-tRNA reductase: IPK37_02905.
Step 3: (S)-4-Amino-5-oxopentanoate <=> 5-Aminolevulinate. 5-Aminolevulinate <=> (S)-4-Amino-5-oxopentanoate (R02272, EC 5.4.3.8). Catalysed by glutamate-1-semialdehyde 2,1-aminomutase: hemL (IPK37_02875).
Step 4: 5-Aminolevulinate <=> Porphobilinogen. 2 5-Aminolevulinate <=> Porphobilinogen + 2 H2O (R00036, EC 4.2.1.24). Catalysed by porphobilinogen synthase: hemB (IPK37_02890).
Step 5: Porphobilinogen <=> Hydroxymethylbilane. 4 Porphobilinogen + H2O <=> Hydroxymethylbilane + 4 Ammonia (R00084, EC 2.5.1.61). Catalysed by hydroxymethylbilane synthase: hemC (IPK37_02900).
Step 6: Hydroxymethylbilane <=> Uroporphyrinogen III. Hydroxymethylbilane <=> Uroporphyrinogen III + H2O (R03165, EC 4.2.1.75). Catalysed by uroporphyrinogen III methyltransferase / synthase: IPK37_02895.
Step 7: Uroporphyrinogen III <=> Coproporphyrinogen III. Uroporphyrinogen III <=> Coproporphyrinogen III + 4 CO2 (R03197, EC 4.1.1.37). Catalysed by uroporphyrinogen decarboxylase: hemE (IPK37_18620).
Step 8: Coproporphyrinogen III <=> Protoporphyrinogen IX. Reaction R03220 or R06895. No gene is listed for this step.
Step 9: Protoporphyrinogen IX <=> Protoporphyrin. Protoporphyrinogen IX + 3 Oxygen <=> Protoporphyrin + 3 Hydrogen peroxide (R03222, EC 1.3.3.4). Catalysed by protoporphyrinogen/coproporphyrinogen III oxidase: hemG (IPK37_02625).
Step 10: Protoporphyrin <=> Heme. Protoporphyrin + Fe2+ <=> Heme + 2 H+ (R00310, EC 4.98.1.1). Catalysed by protoporphyrin/coproporphyrin ferrochelatase: IPK37_18795.

Reaction sequence 11 (genes listed for only part of it)
Step 1: GTP <=> 2,5-Diamino-6-(5-phospho-D-ribosylamino)pyrimidin-4(3H)-one. GTP + 4 H2O <=> Formate + 2,5-Diamino-6-(5-phospho-D-ribosylamino)pyrimidin-4(3H)-one + 2 Orthophosphate (R00425, EC 3.5.4.25). Catalysed by 3,4-dihydroxy 2-butanone 4-phosphate synthase / GTP cyclohydrolase II: ribB (IPK37_19275).
Step 2: 2,5-Diamino-6-(5-phospho-D-ribosylamino)pyrimidin-4(3H)-one <=> 5-Amino-6-(5'-phosphoribosylamino)uracil. 2,5-Diamino-6-(5-phospho-D-ribosylamino)pyrimidin-4(3H)-one + H2O <=> 5-Amino-6-(5'-phosphoribosylamino)uracil + Ammonia (R03459, EC 3.5.4.26). Catalysed by diaminohydroxyphosphoribosylaminopyrimidine deaminase / 5-amino-6-(5-phosphoribosylamino)uracil reductase: ribD (IPK37_19285).
Step 3: 5-Amino-6-(5'-phosphoribosylamino)uracil <=> 5-Amino-6-(5'-phospho-D-ribitylamino)uracil. 5-Amino-6-(5'-phospho-D-ribitylamino)uracil + NADP+ <=> 5-Amino-6-(5'-phosphoribosylamino)uracil + NADPH + H+ (R03458, EC 1.1.1.193). Catalysed by diaminohydroxyphosphoribosylaminopyrimidine deaminase / 5-amino-6-(5-phosphoribosylamino)uracil reductase: ribD.
Step 4: 5-Amino-6-(5'-phospho-D-ribitylamino)uracil <=> 5-Amino-6-(1-D-ribitylamino)uracil. Reaction R07280. No gene is listed for this step.
Step 5: New starting compound: D-Ribulose 5-phosphate <=> L-3,4-Dihydroxybutan-2-one 4-phosphate. D-Ribulose 5-phosphate <=> L-3,4-Dihydroxybutan-2-one 4-phosphate + Formate (R07281, EC 4.1.99.12). Catalysed by 3,4-dihydroxy 2-butanone 4-phosphate synthase / GTP cyclohydrolase II: ribB.
Step 6: 5-Amino-6-(1-D-ribitylamino)uracil + L-3,4-Dihydroxybutan-2-one 4-phosphate <=> 6,7-Dimethyl-8-(D-ribityl)lumazine. 5-Amino-6-(1-D-ribitylamino)uracil + L-3,4-Dihydroxybutan-2-one 4-phosphate <=> 6,7-Dimethyl-8-(D-ribityl)lumazine + 2 H2O + Orthophosphate (R04457, EC 2.5.1.78). Catalysed by 6,7-dimethyl-8-ribityllumazine synthase: IPK37_19260, IPK37_19270.
Step 7: 6,7-Dimethyl-8-(D-ribityl)lumazine <=> Riboflavin. 2 6,7-Dimethyl-8-(D-ribityl)lumazine <=> Riboflavin + 5-Amino-6-(1-D-ribitylamino)uracil (R00066, EC 2.5.1.9). Catalysed by riboflavin synthase: IPK37_19280.
Step 8: Riboflavin <=> FMN. ATP + Riboflavin <=> ADP + FMN (R00549, EC 2.7.1.26). Catalysed by riboflavin kinase / FMN adenylyltransferase: IPK37_00455.
Step 9: FMN <=> FAD. ATP + FMN <=> Diphosphate + FAD (R00161, EC 2.7.7.2). Catalysed by riboflavin kinase / FMN adenylyltransferase: IPK37_00455.

Reaction sequence 12 (genes listed for only part of it)
Step 1: L-Aspartate <=> 4-Phospho-L-aspartate. Reaction R00480 (IPK37_03950), as in step 1 of reaction sequence 5.
Step 2: 4-Phospho-L-aspartate <=> L-Aspartate 4-semialdehyde. Reaction R02291 (IPK37_03945), as in step 2 of reaction sequence 5.
Step 3: L-Aspartate 4-semialdehyde <=> (2S,4S)-4-Hydroxy-2,3,4,5-tetrahydrodipicolinate. L-Aspartate 4-semialdehyde + Pyruvate <=> (2S,4S)-4-Hydroxy-2,3,4,5-tetrahydrodipicolinate + H2O (R10147, EC 4.3.3.7). Catalysed by 4-hydroxy-tetrahydrodipicolinate synthase: dapA (IPK37_05530), IPK37_06110.
Step 4: (2S,4S)-4-Hydroxy-2,3,4,5-tetrahydrodipicolinate <=> 2,3,4,5-Tetrahydrodipicolinate. 2,3,4,5-Tetrahydrodipicolinate + NAD+ + H2O <=> (2S,4S)-4-Hydroxy-2,3,4,5-tetrahydrodipicolinate + NADH + H+ (R04198, EC 1.17.1.8). Catalysed by 4-hydroxy-tetrahydrodipicolinate reductase: IPK37_15640. Alternatively: 2,3,4,5-Tetrahydrodipicolinate + NADP+ + H2O <=> (2S,4S)-4-Hydroxy-2,3,4,5-tetrahydrodipicolinate + NADPH + H+ (R04199, EC 1.17.1.8). Catalysed by 4-hydroxy-tetrahydrodipicolinate reductase: IPK37_15640.
Step 5: 2,3,4,5-Tetrahydrodipicolinate <=> LL-2,6-Diaminoheptanedioate. Reaction R07613. No gene is listed for this step.
Step 6: LL-2,6-Diaminoheptanedioate <=> meso-2,6-Diaminoheptanedioate (R02735, EC 5.1.1.7). Catalysed by diaminopimelate epimerase: IPK37_15805.
Step 7: meso-2,6-Diaminoheptanedioate <=> L-Lysine. meso-2,6-Diaminoheptanedioate <=> L-Lysine + CO2 (R00451, EC 4.1.1.20). Catalysed by diaminopimelate decarboxylase: lysA (IPK37_01885).

Reaction sequence 13 (genes listed for only part of it)
Step 1: Chorismate <=> Isochorismate (R01717, EC 5.4.4.2). Catalysed by menaquinone-specific isochorismate synthase: IPK37_12910.
Step 2: Isochorismate <=> 2-Succinyl-5-enolpyruvyl-6-hydroxy-3-cyclohexene-1-carboxylate. Isochorismate + 2-Oxoglutarate <=> 2-Succinyl-5-enolpyruvyl-6-hydroxy-3-cyclohexene-1-carboxylate + CO2 (R08165, EC 2.2.1.9). Catalysed by 2-succinyl-5-enolpyruvyl-6-hydroxy-3-cyclohexene-1-carboxylate synthase: menD (IPK37_12895).
Step 3: 2-Succinyl-5-enolpyruvyl-6-hydroxy-3-cyclohexene-1-carboxylate <=> (1R,6R)-6-Hydroxy-2-succinylcyclohexa-2,4-diene-1-carboxylate. Reaction R08166. No gene is listed for this step.
Step 4: (1R,6R)-6-Hydroxy-2-succinylcyclohexa-2,4-diene-1-carboxylate <=> 2-Succinylbenzoate. 2-Succinylbenzoate + H2O <=> (1R,6R)-6-Hydroxy-2-succinylcyclohexa-2,4-diene-1-carboxylate (R04031, EC 4.2.1.113). Catalysed by o-succinylbenzoate synthase: IPK37_02755.
Step 5: 2-Succinylbenzoate <=> 2-Succinylbenzoyl-CoA. ATP + 2-Succinylbenzoate + CoA <=> AMP + Diphosphate + 2-Succinylbenzoyl-CoA (R04030, EC 6.2.1.26). Catalysed by o-succinylbenzoate---CoA ligase: IPK37_02780.
Step 6: 2-Succinylbenzoyl-CoA <=> 1,4-Dihydroxy-2-naphthoyl-CoA. 2-Succinylbenzoyl-CoA <=> 1,4-Dihydroxy-2-naphthoyl-CoA + H2O (R07263, EC 4.1.3.36). Catalysed by naphthoate synthase: IPK37_02765.
Step 7: 1,4-Dihydroxy-2-naphthoyl-CoA <=> 1,4-Dihydroxy-2-naphthoate. Reaction R07262. No gene is listed for this step.
Step 8: 1,4-Dihydroxy-2-naphthoate + all-trans-Polyprenyl diphosphate <=> Demethylmenaquinol. all-trans-Polyprenyl diphosphate + 1,4-Dihydroxy-2-naphthoate <=> Demethylmenaquinol + Diphosphate + CO2 (R10757, EC 2.5.1.74). Catalysed by 1,4-dihydroxy-2-naphthoate polyprenyltransferase: IPK37_02790.
Step 9: Demethylmenaquinol <=> Menaquinol. Demethylmenaquinol + S-Adenosyl-L-methionine <=> Menaquinol + S-Adenosyl-L-homocysteine (R09736, EC 2.1.1.163). Catalysed by demethylmenaquinone methyltransferase / 2-methoxy-6-polyprenyl-1,4-benzoquinol methylase: IPK37_12915.

Reaction sequence 14
Step 1: Chorismate <=> Anthranilate. Chorismate + Ammonia <=> Anthranilate + Pyruvate + H2O (R00985, EC 4.1.3.27). Catalysed by anthranilate synthase component I: IPK37_18330. Alternatively: Chorismate + L-Glutamine <=> Anthranilate + Pyruvate + L-Glutamate (R00986, EC 4.1.3.27). Catalysed by anthranilate synthase component I: IPK37_18330.
Step 2: Anthranilate <=> N-(5-Phospho-D-ribosyl)anthranilate. N-(5-Phospho-D-ribosyl)anthranilate + Diphosphate <=> Anthranilate + 5-Phospho-alpha-D-ribose 1-diphosphate (R01073, EC 2.4.2.18). Catalysed by anthranilate phosphoribosyltransferase: trpD (IPK37_19070).
Step 3: N-(5-Phospho-D-ribosyl)anthranilate <=> 1-(2-Carboxyphenylamino)-1-deoxy-D-ribulose 5-phosphate (R03509, EC 5.3.1.24). Catalysed by phosphoribosyl isomerase A: priA.
Step 4: 1-(2-Carboxyphenylamino)-1-deoxy-D-ribulose 5-phosphate <=> Indoleglycerol phosphate. 1-(2-Carboxyphenylamino)-1-deoxy-D-ribulose 5-phosphate <=> Indoleglycerol phosphate + CO2 + H2O (R03508, EC 4.1.1.48). Catalysed by indole-3-glycerol phosphate synthase: trpC (IPK37_18315).
Step 5: Indoleglycerol phosphate <=> L-Tryptophan. L-Serine + Indoleglycerol phosphate <=> L-Tryptophan + D-Glyceraldehyde 3-phosphate + H2O (R02722, EC 4.2.1.20). Catalysed by tryptophan synthase alpha chain: IPK37_18305; tryptophan synthase beta chain: trpB (IPK37_18310); tryptophan synthase beta chain: IPK37_09975.

Reaction sequence 15 (genes listed for only part of it)
Step 1: Acetyl-CoA + Oxaloacetate <=> Citrate. Citrate + CoA <=> Acetyl-CoA + H2O + Oxaloacetate (R00351, EC 2.3.3.1). Catalysed by citrate synthase: IPK37_03265, IPK37_05245, IPK37_06230, IPK37_12160.
Step 2: Citrate <=> cis-Aconitate. Citrate <=> cis-Aconitate + H2O (R01325, EC 4.2.1.3). Catalysed by aconitate hydratase: IPK37_18730.
Step 3: cis-Aconitate <=> Isocitrate. Isocitrate <=> cis-Aconitate + H2O (R01900, EC 4.2.1.3). Catalysed by aconitate hydratase: IPK37_18730.
Step 4: Isocitrate <=> Glyoxylate. Reaction R00479. No gene is listed for this step.
Step 5: Acetyl-CoA + Glyoxylate <=> (S)-Malate. (S)-Malate + CoA <=> Acetyl-CoA + H2O + Glyoxylate (R00472, EC 2.3.3.9). Catalysed by malate synthase: IPK37_07855.
Step 6: (S)-Malate <=> Oxaloacetate. (S)-Malate + NAD+ <=> Oxaloacetate + NADH + H+ (R00342, EC 1.1.1.37). Catalysed by malate dehydrogenase: IPK37_02370.

The pathway described above: Biosynthesis of secondary metabolites - Austwickia sp. Fred_18-Q3-R57-64_BATAC.85v2
KEGG pathway aus01110
Class: Pathway map
